# Carbon metabolism - Gigantopelta aegis (peltospirid snail)
KEGG pathway gae01200
Organism: Gigantopelta aegis (peltospirid snail) (Eukaryotes > Animals > other Protostomes > Mollusks)
The steps and any description are KEGG's general ones. This genome's genes are matched to them by orthology.
Class: Pathway map

[Pentose phosphate pathway (Pentose phosphate cycle) (module M00004, complete in this genome)]
1) beta-D-Glucose 6-phosphate => D-Glucono-1,5-lactone 6-phosphate. beta-D-Glucose 6-phosphate + NADP+ <=> D-Glucono-1,5-lactone 6-phosphate + NADPH + H+ (R02736, EC 1.1.1.363, 1.1.1.49). Catalysed by glucose-6-phosphate 1-dehydrogenase: 121367589; hexose-6-phosphate dehydrogenase: 121382121. Alternatively: beta-D-Glucose 6-phosphate + NAD+ <=> D-Glucono-1,5-lactone 6-phosphate + NADH + H+ (R10907, EC 1.1.1.363). Catalysed by glucose-6-phosphate 1-dehydrogenase: 121367589.
2) D-Glucono-1,5-lactone 6-phosphate => 6-Phospho-D-gluconate. D-Glucono-1,5-lactone 6-phosphate + H2O <=> 6-Phospho-D-gluconate (R02035, EC 3.1.1.31). Catalysed by 6-phosphogluconolactonase: 121383409; hexose-6-phosphate dehydrogenase: 121382121.
3) 6-Phospho-D-gluconate => D-Ribulose 5-phosphate. 6-Phospho-D-gluconate + NADP+ <=> D-Ribulose 5-phosphate + CO2 + NADPH + H+ (R01528, EC 1.1.1.44). Catalysed by 6-phosphogluconate dehydrogenase: 121389878. Alternatively: 6-Phospho-D-gluconate + NAD+ <=> D-Ribulose 5-phosphate + CO2 + NADH + H+ (R10221, EC 1.1.1.343). Catalysed by 6-phosphogluconate dehydrogenase: 121389878.
4) D-Ribulose 5-phosphate <=> D-Xylulose 5-phosphate (R01529, EC 5.1.3.1). Catalysed by ribulose-phosphate 3-epimerase: 121385616.
5) From the product of step 3: D-Ribulose 5-phosphate <=> D-Ribose 5-phosphate. D-Ribose 5-phosphate <=> D-Ribulose 5-phosphate (R01056, EC 5.3.1.6). Catalysed by ribose 5-phosphate isomerase A: 121371960.
6) D-Ribose 5-phosphate + D-Xylulose 5-phosphate <=> Sedoheptulose 7-phosphate + D-Glyceraldehyde 3-phosphate. Sedoheptulose 7-phosphate + D-Glyceraldehyde 3-phosphate <=> D-Ribose 5-phosphate + D-Xylulose 5-phosphate (R01641, EC 2.2.1.1). Catalysed by transketolase: 121392593.
7) Sedoheptulose 7-phosphate + D-Glyceraldehyde 3-phosphate <=> D-Erythrose 4-phosphate + D-Fructose 6-phosphate (R08575, EC 2.2.1.2). Catalysed by transaldolase: 121366097, 121371031.
8) D-Erythrose 4-phosphate + D-Xylulose 5-phosphate <=> D-Fructose 6-phosphate + D-Glyceraldehyde 3-phosphate. D-Fructose 6-phosphate + D-Glyceraldehyde 3-phosphate <=> D-Erythrose 4-phosphate + D-Xylulose 5-phosphate (R01067, EC 2.2.1.1). Catalysed by transketolase: 121392593.
9) D-Fructose 6-phosphate <=> alpha-D-Glucose 6-phosphate. alpha-D-Glucose 6-phosphate <=> D-Fructose 6-phosphate (R13199, EC 5.3.1.9). Catalysed by glucose-6-phosphate isomerase: 121377946, 121388953.
10) alpha-D-Glucose 6-phosphate <=> beta-D-Glucose 6-phosphate (R02739, EC 5.3.1.9). Catalysed by glucose-6-phosphate isomerase: 121377946, 121388953.

[Glycolysis (Embden-Meyerhof pathway), glucose => pyruvate (module M00001, complete in this genome)]
1) alpha-D-Glucose => alpha-D-Glucose 6-phosphate. ATP + alpha-D-Glucose <=> ADP + alpha-D-Glucose 6-phosphate (R01786, EC 2.7.1.1). Catalysed by hexokinase: 121384546, 121384547. Alternatively: alpha-D-Glucose + ADP <=> alpha-D-Glucose 6-phosphate + AMP (R09085, EC 2.7.1.147). Catalysed by ADP-dependent glucokinase: 121370344, 121378745.
2) alpha-D-Glucose 6-phosphate <=> D-Fructose 6-phosphate. Reaction R13199 (121377946, 121388953), as in step 9 of module M00004.
3) D-Fructose 6-phosphate => D-Fructose 1,6-bisphosphate. ATP + D-Fructose 6-phosphate <=> ADP + D-Fructose 1,6-bisphosphate (R00756, EC 2.7.1.11). Catalysed by 6-phosphofructokinase 1: 121377122.
4) D-Fructose 1,6-bisphosphate <=> Glycerone phosphate + D-Glyceraldehyde 3-phosphate (R01068, EC 4.1.2.13). Catalysed by fructose-bisphosphate aldolase, class I: 121368153.
5) Glycerone phosphate <=> D-Glyceraldehyde 3-phosphate. D-Glyceraldehyde 3-phosphate <=> Glycerone phosphate (R01015, EC 5.3.1.1). Catalysed by triosephosphate isomerase (TIM): 121390189.
6) D-Glyceraldehyde 3-phosphate <=> 3-Phospho-D-glyceroyl phosphate. D-Glyceraldehyde 3-phosphate + Orthophosphate + NAD+ <=> 3-Phospho-D-glyceroyl phosphate + NADH + H+ (R01061, EC 1.2.1.12). Catalysed by glyceraldehyde 3-phosphate dehydrogenase (phosphorylating): 121389934.
7) 3-Phospho-D-glyceroyl phosphate <=> 3-Phospho-D-glycerate. ATP + 3-Phospho-D-glycerate <=> ADP + 3-Phospho-D-glyceroyl phosphate (R01512, EC 2.7.2.3). Catalysed by phosphoglycerate kinase: 121374177.
8) 3-Phospho-D-glycerate <=> 2-Phospho-D-glycerate. 2-Phospho-D-glycerate <=> 3-Phospho-D-glycerate (R01518, EC 5.4.2.11). Catalysed by 2,3-bisphosphoglycerate-dependent phosphoglycerate mutase: 121383120.
9) 2-Phospho-D-glycerate <=> Phosphoenolpyruvate. 2-Phospho-D-glycerate <=> Phosphoenolpyruvate + H2O (R00658, EC 4.2.1.11). Catalysed by enolase 1/2/3: 121389654; enolase 4: 121383322.
10) Phosphoenolpyruvate => Pyruvate. ATP + Pyruvate <=> ADP + Phosphoenolpyruvate (R00200, EC 2.7.1.40). Catalysed by pyruvate kinase: 121373388, 121373763.

[Citrate cycle (TCA cycle, Krebs cycle) (module M00009, complete in this genome)]
1) Acetyl-CoA + Oxaloacetate <=> Citrate. Citrate + CoA <=> Acetyl-CoA + H2O + Oxaloacetate (R00351, EC 2.3.3.1). Catalysed by citrate synthase: 121381883.
2) Citrate => Isocitrate. Citrate <=> cis-Aconitate + H2O (R01325, EC 4.2.1.3). Catalysed by aconitate hydratase: 121373086, 121379059. Then: Isocitrate <=> cis-Aconitate + H2O (R01900, EC 4.2.1.3). Catalysed by aconitate hydratase: 121373086, 121379059. Alternatively: Citrate <=> Isocitrate (R01324, EC 4.2.1.3). Catalysed by aconitate hydratase: 121373086, 121379059.
3) Isocitrate => 2-Oxoglutarate. Isocitrate + NADP+ <=> Oxalosuccinate + NADPH + H+ (R01899, EC 1.1.1.42). Catalysed by isocitrate dehydrogenase: 121376923, 121380705. Then: Oxalosuccinate <=> 2-Oxoglutarate + CO2 (R00268, EC 1.1.1.42). Catalysed by isocitrate dehydrogenase: 121376923, 121380705. Alternatively: Isocitrate + NADP+ <=> 2-Oxoglutarate + CO2 + NADPH + H+ (R00267, EC 1.1.1.42). Catalysed by isocitrate dehydrogenase: 121376923, 121380705. Alternatively: Isocitrate + NAD+ <=> 2-Oxoglutarate + CO2 + NADH + H+ (R00709, EC 1.1.1.41). Catalysed by isocitrate dehydrogenase (NAD+): 121367573, 121383010, 121383206.
4) 2-Oxoglutarate + Enzyme N6-(lipoyl)lysine => [Dihydrolipoyllysine-residue succinyltransferase] S-succinyldihydrolipoyllysine. 2-Oxoglutarate + Thiamin diphosphate <=> 3-Carboxy-1-hydroxypropyl-ThPP + CO2 (R00621, EC 1.2.4.2). Catalysed by 2-oxoglutarate dehydrogenase E1 component: 121378647. Then: 3-Carboxy-1-hydroxypropyl-ThPP + Enzyme N6-(lipoyl)lysine <=> [Dihydrolipoyllysine-residue succinyltransferase] S-succinyldihydrolipoyllysine + Thiamin diphosphate (R03316, EC 1.2.4.2). Catalysed by 2-oxoglutarate dehydrogenase E1 component: 121378647. Alternatively: 2-Oxoglutarate + Enzyme N6-(lipoyl)lysine <=> [Dihydrolipoyllysine-residue succinyltransferase] S-succinyldihydrolipoyllysine + CO2 (R01700, EC 1.2.4.2). Catalysed by 2-oxoglutarate dehydrogenase E1 component: 121378647.
5) [Dihydrolipoyllysine-residue succinyltransferase] S-succinyldihydrolipoyllysine => Succinyl-CoA + Enzyme N6-(dihydrolipoyl)lysine. Succinyl-CoA + Enzyme N6-(dihydrolipoyl)lysine <=> CoA + [Dihydrolipoyllysine-residue succinyltransferase] S-succinyldihydrolipoyllysine (R02570, EC 2.3.1.61). Catalysed by 2-oxoglutarate dehydrogenase E2 component (dihydrolipoamide succinyltransferase): 121371106.
6) Enzyme N6-(dihydrolipoyl)lysine => Enzyme N6-(lipoyl)lysine. Enzyme N6-(dihydrolipoyl)lysine + NAD+ <=> Enzyme N6-(lipoyl)lysine + NADH + H+ (R07618, EC 1.8.1.4). Catalysed by dihydrolipoyl dehydrogenase: 121369109.
7) Succinyl-CoA <=> Succinate. GTP + Succinate + CoA <=> GDP + Orthophosphate + Succinyl-CoA (R00432, EC 6.2.1.4). Catalysed by succinyl-CoA synthetase alpha subunit: 121382532; succinyl-CoA synthetase beta subunit: 121369234, 121371600. Alternatively: ITP + Succinate + CoA <=> IDP + Orthophosphate + Succinyl-CoA (R00727, EC 6.2.1.4). Catalysed by succinyl-CoA synthetase alpha subunit: 121382532; succinyl-CoA synthetase beta subunit: 121369234, 121371600.
8) Succinate <=> Fumarate. Quinone + Succinate <=> Hydroquinone + Fumarate (R02164, EC 1.3.5.1). Catalysed by succinate dehydrogenase (ubiquinone) flavoprotein subunit: 121377442; succinate dehydrogenase (ubiquinone) iron-sulfur subunit: 121389895, 121392209; succinate dehydrogenase (ubiquinone) cytochrome b560 subunit: 121386325; succinate dehydrogenase (ubiquinone) membrane anchor subunit: 121383379.
9) Fumarate <=> (S)-Malate. (S)-Malate <=> Fumarate + H2O (R01082, EC 4.2.1.2). Catalysed by fumarate hydratase, class I: 121390348; fumarate hydratase, class II: 121371267.
10) (S)-Malate <=> Oxaloacetate. (S)-Malate + NAD+ <=> Oxaloacetate + NADH + H+ (R00342, EC 1.1.1.37). Catalysed by malate dehydrogenase: 121370456, 121370457; malate dehydrogenase: 121367379.

[Glycine cleavage system (module M00621, complete in this genome)]
1) Glycine + Lipoylprotein <=> [Protein]-S8-aminomethyldihydrolipoyllysine + CO2 (R03425, EC 1.4.4.2). Catalysed by glycine cleavage system P protein (glycine dehydrogenase): 121374123.
2) [Protein]-S8-aminomethyldihydrolipoyllysine + Tetrahydrofolate <=> Dihydrolipoylprotein + 5,10-Methylenetetrahydrofolate + Ammonia (R04125, EC 2.1.2.10). Catalysed by glycine cleavage system T protein (aminomethyltransferase): 121369257.
3) Dihydrolipoylprotein => Lipoylprotein. Dihydrolipoylprotein + NAD+ <=> Lipoylprotein + NADH + H+ (R03815, EC 1.8.1.4). Catalysed by dihydrolipoyl dehydrogenase: 121369109.
4) From the substrate of step 2: Glycine + Tetrahydrofolate => Ammonia + 5,10-Methylenetetrahydrofolate. Glycine + Tetrahydrofolate + NAD+ <=> 5,10-Methylenetetrahydrofolate + Ammonia + CO2 + NADH + H+ (R01221, EC 1.4.1.27). Catalysed by glycine cleavage system P protein (glycine dehydrogenase): 121374123; dihydrolipoyl dehydrogenase: 121369109; glycine cleavage system T protein (aminomethyltransferase): 121369257; glycine cleavage system H protein: 121389380.

[Serine biosynthesis, glycerate-3P => serine (module M00020, complete in this genome)]
1) 3-Phospho-D-glycerate => 3-Phosphonooxypyruvate. 3-Phospho-D-glycerate + NAD+ <=> 3-Phosphonooxypyruvate + NADH + H+ (R01513, EC 1.1.1.95). Catalysed by D-3-phosphoglycerate dehydrogenase / 2-oxoglutarate reductase: 121381988.
2) 3-Phosphonooxypyruvate => O-Phospho-L-serine. O-Phospho-L-serine + 2-Oxoglutarate <=> 3-Phosphonooxypyruvate + L-Glutamate (R04173, EC 2.6.1.52). Catalysed by phosphoserine aminotransferase: 121373684.
3) O-Phospho-L-serine => L-Serine. O-Phospho-L-serine + H2O <=> L-Serine + Orthophosphate (R00582, EC 3.1.3.3). Catalysed by phosphoserine phosphatase: 121369058.

[Propanoyl-CoA metabolism, propanoyl-CoA => succinyl-CoA (module M00741, complete in this genome)]
1) Propanoyl-CoA => (S)-Methylmalonyl-CoA. ATP + Propanoyl-CoA + HCO3- <=> ADP + Orthophosphate + (S)-Methylmalonyl-CoA (R01859, EC 6.4.1.3). Catalysed by propionyl-CoA carboxylase alpha subunit: 121370406; propionyl-CoA carboxylase beta subunit: 121374423.
2) (S)-Methylmalonyl-CoA => (R)-Methylmalonyl-CoA. (R)-Methylmalonyl-CoA <=> (S)-Methylmalonyl-CoA (R02765, EC 5.1.99.1). Catalysed by methylmalonyl-CoA/ethylmalonyl-CoA epimerase: 121386959.
3) (R)-Methylmalonyl-CoA <=> Succinyl-CoA (R00833, EC 5.4.99.2). Catalysed by methylmalonyl-CoA mutase: 121382328.

[Reductive pentose phosphate cycle (Calvin cycle) (module M00165, partly present)]
1) CO2 + D-Ribulose 1,5-bisphosphate => 3-Phospho-D-glycerate. Reaction R00024. No gene is listed for this step.
2) 3-Phospho-D-glycerate <=> 3-Phospho-D-glyceroyl phosphate. Reaction R01512 (121374177), as in step 7 of module M00001.
3) 3-Phospho-D-glyceroyl phosphate <=> D-Glyceraldehyde 3-phosphate. Reaction R01061 (121389934), as in step 6 of module M00001.
4) D-Glyceraldehyde 3-phosphate <=> Glycerone phosphate. Reaction R01015 (121390189), as in step 5 of module M00001.
5) D-Glyceraldehyde 3-phosphate + Glycerone phosphate <=> D-Fructose 1,6-bisphosphate. Reaction R01068 (121368153), as in step 4 of module M00001.
6) D-Fructose 1,6-bisphosphate => D-Fructose 6-phosphate. D-Fructose 1,6-bisphosphate + H2O <=> D-Fructose 6-phosphate + Orthophosphate (R00762, EC 3.1.3.11). Catalysed by fructose-1,6-bisphosphatase I: 121386490.
7) D-Fructose 6-phosphate + D-Glyceraldehyde 3-phosphate <=> D-Erythrose 4-phosphate + D-Xylulose 5-phosphate. Reaction R01067 (121392593), as in step 8 of module M00004.
8) D-Erythrose 4-phosphate + Glycerone phosphate => Sedoheptulose 1,7-bisphosphate. Sedoheptulose 1,7-bisphosphate <=> Glycerone phosphate + D-Erythrose 4-phosphate (R01829, EC 4.1.2.13). Catalysed by fructose-bisphosphate aldolase, class I: 121368153.
9) From the product of step 7: D-Erythrose 4-phosphate + D-Fructose 6-phosphate <=> Sedoheptulose 7-phosphate + D-Glyceraldehyde 3-phosphate. Reaction R08575 (121366097, 121371031), as in step 7 of module M00004.
10) From the product of step 8: Sedoheptulose 1,7-bisphosphate => Sedoheptulose 7-phosphate. Reaction R01845. No gene is listed for this step.
11) Sedoheptulose 7-phosphate + D-Glyceraldehyde 3-phosphate <=> D-Ribose 5-phosphate + D-Xylulose 5-phosphate. Reaction R01641 (121392593), as in step 6 of module M00004.
12) D-Ribose 5-phosphate <=> D-Ribulose 5-phosphate. Reaction R01056 (121371960), as in step 5 of module M00004.
13) From the product of step 11: D-Xylulose 5-phosphate <=> D-Ribulose 5-phosphate. Reaction R01529 (121385616), as in step 4 of module M00004.
14) D-Ribulose 5-phosphate => D-Ribulose 1,5-bisphosphate. Reaction R01523. No gene is listed for this step.

[Photorespiration (module M00532, partly present)]
1) D-Ribulose 1,5-bisphosphate => 2-Phosphoglycolate + 3-Phospho-D-glycerate. Reaction R03140. No gene is listed for this step.
2) 2-Phosphoglycolate => Glycolate. 2-Phosphoglycolate + H2O <=> Glycolate + Orthophosphate (R01334, EC 3.1.3.18). Catalysed by phosphoglycolate phosphatase: 121371820, 121380969.
3) Glycolate + Oxygen <=> Glyoxylate + Hydrogen peroxide (R00475, EC 1.1.3.15). Catalysed by (S)-2-hydroxy-acid oxidase: 121391329.
4) Hydrogen peroxide => Oxygen. 2 Hydrogen peroxide <=> Oxygen + 2 H2O (R00009, EC 1.11.1.6). Catalysed by catalase: 121371807.
5) From the product of step 3: Glyoxylate + L-Glutamate => 2-Oxoglutarate + Glycine. Glycine + 2-Oxoglutarate <=> Glyoxylate + L-Glutamate (R00372, EC 2.6.1.44). Catalysed by alanine-glyoxylate transaminase / (R)-3-amino-2-methylpropionate-pyruvate transaminase: 121388063, 121390899; alanine-glyoxylate transaminase / serine-glyoxylate transaminase / serine-pyruvate transaminase: 121389760.
- Alternative to step 5: Glyoxylate => Glycine. L-Alanine + Glyoxylate <=> Pyruvate + Glycine (R00369, EC 2.6.1.44). Catalysed by alanine-glyoxylate transaminase / (R)-3-amino-2-methylpropionate-pyruvate transaminase: 121388063, 121390899; alanine-glyoxylate transaminase / serine-glyoxylate transaminase / serine-pyruvate transaminase: 121389760.
6) Glycine => L-Serine. 5,10-Methylenetetrahydrofolate + Glycine + H2O <=> Tetrahydrofolate + L-Serine (R00945, EC 2.1.2.1). Catalysed by glycine hydroxymethyltransferase: 121378394, 121385017.
7) L-Serine + Glyoxylate <=> Hydroxypyruvate + Glycine (R00588, EC 2.6.1.45). Catalysed by alanine-glyoxylate transaminase / serine-glyoxylate transaminase / serine-pyruvate transaminase: 121389760.
8) Hydroxypyruvate => D-Glycerate. Reaction R01388 or R01392. No gene is listed for this step.
9) D-Glycerate => 3-Phospho-D-glycerate. Reaction R01514. No gene is listed for this step.
10) From the product of step 7: Glycine => Ammonia. Reaction R01221 (121374123, 121369109, 121369257, 121389380), as in step 4 of module M00621.

[Malonate semialdehyde pathway, propanoyl-CoA => acetyl-CoA (module M00013, partly present)]
1) Propanoyl-CoA => Propenoyl-CoA. Electron-transferring flavoprotein + Propanoyl-CoA <=> Reduced electron-transferring flavoprotein + Propenoyl-CoA (R04432, EC 1.3.8.1). Catalysed by butyryl-CoA dehydrogenase: 121368015. Alternatively: Propanoyl-CoA + Oxygen <=> Propenoyl-CoA + Hydrogen peroxide (R12356, EC 1.3.3.6). Catalysed by acyl-CoA oxidase: 121369361, 121377310, 121377990, 121392640.
2) Propenoyl-CoA => 3-Hydroxypropionyl-CoA. 3-Hydroxypropionyl-CoA <=> Propenoyl-CoA + H2O (R03045, EC 4.2.1.17). Catalysed by enoyl-CoA hydratase: 121378856.
3) 3-Hydroxypropionyl-CoA => 3-Hydroxypropanoate. 3-Hydroxypropanoate + CoA <=> 3-Hydroxypropionyl-CoA + H2O (R03158, EC 3.1.2.4). Catalysed by 3-hydroxyisobutyryl-CoA hydrolase: 121391616.
4) 3-Hydroxypropanoate => 3-Oxopropanoate. Reaction R01608. No gene is listed for this step.
5) 3-Oxopropanoate => Acetyl-CoA. 3-Oxopropanoate + CoA + NAD+ <=> Acetyl-CoA + CO2 + NADH + H+ (R00705, EC 1.2.1.18, 1.2.1.27). Catalysed by malonate-semialdehyde dehydrogenase (acetylating) / methylmalonate-semialdehyde dehydrogenase: 121371679. Alternatively: 3-Oxopropanoate + CoA + NADP+ <=> Acetyl-CoA + CO2 + NADPH + H+ (R00706, EC 1.2.1.18). Catalysed by malonate-semialdehyde dehydrogenase (acetylating) / methylmalonate-semialdehyde dehydrogenase: 121371679.

[Further reactions]
- Crotonoyl-CoA <=> (S)-3-Hydroxybutanoyl-CoA. (S)-3-Hydroxybutanoyl-CoA <=> Crotonoyl-CoA + H2O (R03026, EC 4.2.1.17). Catalysed by enoyl-CoA hydratase: 121378856.
- Acetoacetyl-CoA <=> Acetyl-CoA. 2 Acetyl-CoA <=> CoA + Acetoacetyl-CoA (R00238, EC 2.3.1.9). Catalysed by acetyl-CoA C-acetyltransferase: 121370808, 121372120.
- (2S)-Ethylmalonyl-CoA <=> (2R)-Ethylmalonyl-CoA (R09979, EC 5.1.99.1). Catalysed by methylmalonyl-CoA/ethylmalonyl-CoA epimerase: 121386959.
- Pyruvate => Oxaloacetate. ATP + Pyruvate + HCO3- <=> ADP + Orthophosphate + Oxaloacetate (R00344, EC 6.4.1.1). Catalysed by pyruvate carboxylase: 121371539.
- D-Glycerate => 2-Phospho-D-glycerate. D-Glycerate + ATP <=> 2-Phospho-D-glycerate + ADP (R08572, EC 2.7.1.165). Catalysed by glycerate 2-kinase: 121369251.
- Oxaloacetate <=> L-Aspartate. L-Aspartate + 2-Oxoglutarate <=> Oxaloacetate + L-Glutamate (R00355, EC 2.6.1.1). Catalysed by aspartate aminotransferase, cytoplasmic: 121384155; aspartate aminotransferase, mitochondrial: 121388061.
- Pyruvate <=> L-Alanine. L-Alanine + 2-Oxoglutarate <=> Pyruvate + L-Glutamate (R00258, EC 2.6.1.2). Catalysed by alanine transaminase: 121367490, 121388008, 121388335.
- Acetate => Acetyl-CoA. ATP + Acetate + CoA <=> AMP + Diphosphate + Acetyl-CoA (R00235, EC 6.2.1.1). Catalysed by acetyl-CoA synthetase: 121371136, 121373941.
- Glycerone => Glycerone phosphate. ATP + Glycerone <=> ADP + Glycerone phosphate (R01011, EC 2.7.1.29). Catalysed by triose/dihydroxyacetone kinase / FAD-AMP lyase (cyclizing): 121372400, 121372401.
- (S)-Malate <=> Pyruvate + CO2. (S)-Malate + NADP+ <=> Pyruvate + CO2 + NADPH + H+ (R00216, EC 1.1.1.40). Catalysed by malate dehydrogenase (oxaloacetate-decarboxylating)(NADP+): 121370545, 121371750.
- O-Acetyl-L-serine + Hydrogen sulfide => L-Cysteine. O-Acetyl-L-serine + Hydrogen sulfide <=> L-Cysteine + Acetate (R00897, EC 2.5.1.47). Catalysed by cysteine synthase: 121390203.
- D-Ribose 5-phosphate <=> 5-Phospho-alpha-D-ribose 1-diphosphate. ATP + D-Ribose 5-phosphate <=> AMP + 5-Phospho-alpha-D-ribose 1-diphosphate (R01049, EC 2.7.6.1). Catalysed by ribose-phosphate pyrophosphokinase: 121374878.
- 2-Oxoglutarate <=> L-Glutamate. L-Glutamate + NADP+ + H2O <=> 2-Oxoglutarate + Ammonia + NADPH + H+ (R00248, EC 1.4.1.3). Catalysed by glutamate dehydrogenase (NAD(P)+): 121378525.
- Pyruvate => Acetyl-CoA. Pyruvate + CoA + NAD+ <=> Acetyl-CoA + CO2 + NADH + H+ (R00209, EC 1.2.1.104). Catalysed by pyruvate dehydrogenase E1 component subunit alpha: 121370833; pyruvate dehydrogenase E1 component subunit beta: 121369049; dihydrolipoyl dehydrogenase: 121369109; pyruvate dehydrogenase E2 component (dihydrolipoyllysine-residue acetyltransferase): 121377660.
- Butanoyl-CoA => Crotonoyl-CoA. Butanoyl-CoA + FAD <=> FADH2 + Crotonoyl-CoA (R01175, EC 1.3.3.6, 1.3.8.1). Catalysed by acyl-CoA oxidase: 121369361, 121377310, 121377990, 121392640; butyryl-CoA dehydrogenase: 121368015.
- 2-Oxoglutarate => Succinyl-CoA. 2-Oxoglutarate + CoA + NAD+ <=> Succinyl-CoA + CO2 + NADH + H+ (R08549, EC 1.2.1.105). Catalysed by 2-oxoglutarate dehydrogenase E1 component: 121378647; dihydrolipoyl dehydrogenase: 121369109; 2-oxoglutarate dehydrogenase E2 component (dihydrolipoamide succinyltransferase): 121371106.
- alpha-D-Glucose 6-phosphate <=> beta-D-Fructose 6-phosphate (R02740, EC 5.3.1.9). Catalysed by glucose-6-phosphate isomerase: 121377946, 121388953.
- L-Serine => Ammonia + Pyruvate. L-Serine <=> Pyruvate + Ammonia (R00220, EC 4.3.1.17, 4.3.1.19). Catalysed by threonine dehydratase: 121375265; L-serine/L-threonine ammonia-lyase: 121390164.
- Ammonia => Carbamoyl phosphate. 2 ATP + Ammonia + CO2 + H2O <=> 2 ADP + Orthophosphate + Carbamoyl phosphate (R00149, EC 6.3.4.16). Catalysed by carbamoyl-phosphate synthase (ammonia): 121387415.
- D-Gluconic acid => 6-Phospho-D-gluconate. ATP + D-Gluconic acid <=> ADP + 6-Phospho-D-gluconate (R01737, EC 2.7.1.12). Catalysed by gluconokinase: 121377951.
- Formaldehyde => Formate. S-Formylglutathione + H2O <=> Formate + Glutathione (R00527, EC 3.1.2.12). Catalysed by S-formylglutathione hydrolase: 121371002, 121392564.
- Formaldehyde => Formate. S-(Hydroxymethyl)glutathione + NAD+ <=> S-Formylglutathione + NADH + H+ (R06983, EC 1.1.1.284). Catalysed by S-(hydroxymethyl)glutathione dehydrogenase / alcohol dehydrogenase: 121378868.
- D-Glucono-1,5-lactone => D-Gluconic acid. D-Glucono-1,5-lactone + H2O <=> D-Gluconic acid (R01519, EC 3.1.1.17). Catalysed by gluconolactonase: 121368155, 121372748, 121389662.

[Modules complete in this genome]
- Serine biosynthesis, glycerate-3P => serine (M00020)
- Citrate cycle, first carbon oxidation, oxaloacetate => 2-oxoglutarate (M00010)
- Citrate cycle, second carbon oxidation, 2-oxoglutarate => oxaloacetate (M00011)
- Glycolysis, core module involving three-carbon compounds (M00002)
- Pentose phosphate pathway (Pentose phosphate cycle) (M00004)
- PRPP biosynthesis, ribose-5P => PRPP (M00005)
- Pentose phosphate pathway, oxidative phase, glucose-6P => ribulose-5P (M00006)
- Glycolysis (Embden-Meyerhof pathway), glucose => pyruvate (M00001)
- Pentose phosphate pathway, non-oxidative phase, fructose-6P => ribose-5P (M00007)
- Citrate cycle (TCA cycle, Krebs cycle) (M00009)
- Propanoyl-CoA metabolism, propanoyl-CoA => succinyl-CoA (M00741)
- Glycine cleavage system (M00621)
- Pyruvate oxidation, pyruvate => acetyl-CoA (M00307)
